AGORA2 Streptococcus agalactiae GB00002: Geraniol degradation
Organism: Streptococcus agalactiae GB00002
3 reactions and 5 genes.

- Water + Nicotinamide adenine dinucleotide + trans-Citral <=> Geranic acid + 2 proton + Nicotinamide adenine dinucleotide - reduced in the cytosol. geranial:NAD+ oxidoreductase, encoded by WP_000542452.1 or SAG0300_RS114010.
- 3-Hydroxy-5-methylhex-4-enoyl-CoA + Nicotinamide adenine dinucleotide <=> 5-Methyl-3-oxo-4-hexenoyl-CoA + proton + Nicotinamide adenine dinucleotide - reduced in the cytosol. 3-hydroxy-5-methylhex-4-enoyl-CoA:NAD+ oxidoreductase, encoded by SAG0300_RS111265.
- 3-Hydroxy-3-(4-methylpent-3-en-1-yl)glutaryl-CoA <=> 7-Methyl-3-oxo-6-octenoyl-CoA + Acetate in the cytosol. 3-hydroxy-3-(4-methylpent-3-en-1-yl)glutaryl-CoA acetate-lyase, encoded by WP_000654093.1 or SAG0300_RS113425.

Genes: WP_000542452.1, SAG0300_RS114010, SAG0300_RS111265, WP_000654093.1, SAG0300_RS113425